output_orthofinder_from_UTI89 (PaulineGHG/aucomana): TCA cycle II (plants and fungi)
Organism: an organism or community that the file does not name
8 reactions and 29 genes.

reaction | equation | compartment | EC | gene rule | PMID
2OXOGLUTARATEDEH-RXN: 2-oxoglutarate dehydrogenase complex | 2-oxoglutarate + CoA + NAD+ -> succinyl-CoA + CO2 + NADH | cytosol | - | (LF82_727) or (LF82_640) or (LF82_1218) or (LF82_2195) | -
SUCCCOASYN-RXN: succinyl-CoA synthetase | succinate + CoA + ATP <-> succinyl-CoA + ADP + phosphate | cytosol | - | (LF82_2198) or (LF82_643) or (LF82_2197) or (LF82_644) | -
FUMHYDR-RXN: fumarate hydratase class II | (S)-malate <-> H2O + fumarate | cytosol | - | (LF82_0776) or (LF82_0777) or (LF82_0778) | -
RXN-14971: fumarate reductase 13 kDa hydrophobic protein | an electron-transfer quinone + succinate <-> an electron-transfer quinol + fumarate | cytosol | - | (LF82_0733) or (LF82_2097) or (LF82_0151) or (LF82_2099) or (LF82_0735) or (LF82_2100) or (LF82_2098) or (LF82_0734) | -
MALATE-DEH-RXN: malate dehydrogenase | (S)-malate + NAD+ <-> oxaloacetate + NADH + H+ | cytosol | - | (LF82_1386) or (LF82_2638) or (LF82_3339) or (LF82_1254) or (LF82_1284) | -
CITSYN-RXN: putative citrate synthase | acetyl-CoA + H2O + oxaloacetate -> citrate + CoA + H+ | cytosol | - | (LF82_0875) or (LF82_1740) | -
ACONITATEDEHYDR-RXN: aconitate hydratase 2 | citrate <-> cis-aconitate + H2O | cytosol | - | (LF82_2626) or (LF82_0019) or (LF82_0018) | -
ACONITATEHYDR-RXN: cis-aconitate hydratase | cis-aconitate + H2O <-> D-threo-isocitrate | cytosol | - | (LF82_2626) or (LF82_0019) or (LF82_0018) | -

Genes: LF82_727, LF82_640, LF82_1218, LF82_2195, LF82_2626, LF82_0019, LF82_0018, LF82_0875, LF82_1740, LF82_0776, LF82_0777, LF82_0778, LF82_1386, LF82_2638, LF82_3339, LF82_1254, LF82_1284, LF82_0733, LF82_2097, LF82_0151, LF82_2099, LF82_0735, LF82_2100, LF82_2098, LF82_0734, LF82_2198, LF82_643, LF82_2197, LF82_644